2-Oxocarboxylic acid metabolism - Klebsiella variicola 342
KEGG pathway kpe01210
Organism: Klebsiella variicola 342 (Prokaryotes > Bacteria > Enterobacteria > Klebsiella)
The steps and any description are KEGG's general ones. This genome's genes are matched to them by orthology.
Class: Pathway map

2-Oxocarboxylic acids, also called 2-oxo acids and alpha-keto acids, are the most elementary set of metabolites that includes pyruvate (2-oxopropanoate), 2-oxobutanoate, oxaloacetate (2-oxosuccinate) and 2-oxoglutarate. This diagram illustrates the architecture of chain extension and modification reaction modules for 2-oxocarboxylic acids. The chain extension module RM001 is a tricarboxylic pathway where acetyl-CoA derived carbon is used to extend the chain length by one. The chain modification modules RM002 (including RM032) and RM033, together with a reductive amination step (RC00006 or RC00036), generate basic and branched-chain amino acids, respectively. The modification module RM030 is used in the biosynthesis of glucosinolates, a class of plant secondary metabolites, for conversion to oxime followed by addition of thio-glucose moiety. Furthermore, the chain extension from 2-oxoadipate to 2-oxosuberate is followed by coenzyme B biosynthesis in methonogenic archaea.

## Valine/isoleucine biosynthesis, pyruvate => valine / 2-oxobutanoate => isoleucine (module M00019, complete in this genome)
1. Pyruvate => (S)-2-Acetolactate. (S)-2-Acetolactate + CO2 <=> 2 Pyruvate (R00226, EC 2.2.1.6). Catalysed by acetolactate synthase I/II/III large subunit: ilvB (KPK_0026), KPK_1037, alsS (KPK_2270), ilvI (KPK_4659), ilvG (KPK_5413); acetolactate synthase I/III small subunit: ilvN (KPK_0027), ilvH (KPK_4658); acetolactate synthase II small subunit: ilvM (KPK_5412).
2. (S)-2-Acetolactate <=> 3-Hydroxy-3-methyl-2-oxobutanoic acid (R05071, EC 1.1.1.86). Catalysed by ketol-acid reductoisomerase: ilvC (KPK_5407).
3. 3-Hydroxy-3-methyl-2-oxobutanoic acid => (R)-2,3-Dihydroxy-3-methylbutanoate. (R)-2,3-Dihydroxy-3-methylbutanoate + NADP+ <=> 3-Hydroxy-3-methyl-2-oxobutanoic acid + NADPH + H+ (R04440, EC 1.1.1.86). Catalysed by ketol-acid reductoisomerase: ilvC.
Alternative to steps 2-3: (S)-2-Acetolactate => (R)-2,3-Dihydroxy-3-methylbutanoate. (R)-2,3-Dihydroxy-3-methylbutanoate + NADP+ <=> (S)-2-Acetolactate + NADPH + H+ (R04439, EC 1.1.1.86). Catalysed by ketol-acid reductoisomerase: ilvC.
4. (R)-2,3-Dihydroxy-3-methylbutanoate => 3-Methyl-2-oxobutanoic acid. (R)-2,3-Dihydroxy-3-methylbutanoate <=> 3-Methyl-2-oxobutanoic acid + H2O (R04441, EC 4.2.1.9). Catalysed by dihydroxy-acid dehydratase: ilvD (KPK_5410).
5. 3-Methyl-2-oxobutanoic acid <=> L-Valine. L-Valine + 2-Oxoglutarate <=> 3-Methyl-2-oxobutanoic acid + L-Glutamate (R01214, EC 2.6.1.42). Catalysed by branched-chain amino acid aminotransferase: ilvE (KPK_5411).
6. New starting compound: 2-Oxobutanoate => (S)-2-Aceto-2-hydroxybutanoate. Pyruvate + 2-Oxobutanoate <=> (S)-2-Aceto-2-hydroxybutanoate + CO2 (R08648, EC 2.2.1.6). Catalysed by acetolactate synthase I/II/III large subunit: ilvB, KPK_1037, alsS, ilvI, ilvG; acetolactate synthase I/III small subunit: ilvN, ilvH; acetolactate synthase II small subunit: ilvM.
7. (S)-2-Aceto-2-hydroxybutanoate <=> (R)-3-Hydroxy-3-methyl-2-oxopentanoate (R05069, EC 1.1.1.86). Catalysed by ketol-acid reductoisomerase: ilvC.
8. (R)-3-Hydroxy-3-methyl-2-oxopentanoate => (R)-2,3-Dihydroxy-3-methylpentanoate. (R)-2,3-Dihydroxy-3-methylpentanoate + NADP+ <=> (R)-3-Hydroxy-3-methyl-2-oxopentanoate + NADPH + H+ (R05068, EC 1.1.1.86). Catalysed by ketol-acid reductoisomerase: ilvC.
9. (R)-2,3-Dihydroxy-3-methylpentanoate => (S)-3-Methyl-2-oxopentanoic acid. (R)-2,3-Dihydroxy-3-methylpentanoate <=> (S)-3-Methyl-2-oxopentanoic acid + H2O (R05070, EC 4.2.1.9). Catalysed by dihydroxy-acid dehydratase: ilvD.
10. (S)-3-Methyl-2-oxopentanoic acid <=> L-Isoleucine. L-Isoleucine + 2-Oxoglutarate <=> (S)-3-Methyl-2-oxopentanoic acid + L-Glutamate (R02199, EC 2.6.1.42). Catalysed by branched-chain amino acid aminotransferase: ilvE.

## Citrate cycle, first carbon oxidation, oxaloacetate => 2-oxoglutarate (module M00010, complete in this genome)
1. Oxaloacetate + Acetyl-CoA => Citrate. Citrate + CoA <=> Acetyl-CoA + H2O + Oxaloacetate (R00351, EC 2.3.3.1). Catalysed by citrate synthase: gltA (KPK_3843), KPK_4104.
2. Citrate => Isocitrate. Citrate <=> cis-Aconitate + H2O (R01325, EC 4.2.1.3). Catalysed by aconitate hydratase: acnA (KPK_3162), KPK_4725; aconitate hydratase 2 / 2-methylisocitrate dehydratase: acnB (KPK_4614). Then: Isocitrate <=> cis-Aconitate + H2O (R01900, EC 4.2.1.3). Catalysed by aconitate hydratase: acnA, KPK_4725; aconitate hydratase 2 / 2-methylisocitrate dehydratase: acnB. Alternatively: Citrate <=> Isocitrate (R01324, EC 4.2.1.3). Catalysed by aconitate hydratase: acnA, KPK_4725; aconitate hydratase 2 / 2-methylisocitrate dehydratase: acnB.
3. Isocitrate => 2-Oxoglutarate. Isocitrate + NADP+ <=> Oxalosuccinate + NADPH + H+ (R01899, EC 1.1.1.42). Catalysed by isocitrate dehydrogenase: icd (KPK_3407). Then: Oxalosuccinate <=> 2-Oxoglutarate + CO2 (R00268, EC 1.1.1.42). Catalysed by isocitrate dehydrogenase: icd. Alternatively: Isocitrate + NADP+ <=> 2-Oxoglutarate + CO2 + NADPH + H+ (R00267, EC 1.1.1.42). Catalysed by isocitrate dehydrogenase: icd.

## Ornithine biosynthesis, glutamate => ornithine (module M00028, complete in this genome)
1. L-Glutamate => N-Acetyl-L-glutamate. Acetyl-CoA + L-Glutamate <=> CoA + N-Acetyl-L-glutamate (R00259, EC 2.3.1.1). Catalysed by amino-acid N-acetyltransferase: argA (KPK_0889).
2. N-Acetyl-L-glutamate => N-Acetyl-L-glutamate 5-phosphate. ATP + N-Acetyl-L-glutamate <=> ADP + N-Acetyl-L-glutamate 5-phosphate (R02649, EC 2.7.2.8). Catalysed by acetylglutamate kinase: argB (KPK_5433).
3. N-Acetyl-L-glutamate 5-phosphate => N-Acetyl-L-glutamate 5-semialdehyde. N-Acetyl-L-glutamate 5-semialdehyde + Orthophosphate + NADP+ <=> N-Acetyl-L-glutamate 5-phosphate + NADPH + H+ (R03443, EC 1.2.1.38). Catalysed by N-acetyl-gamma-glutamyl-phosphate reductase: argC (KPK_5434).
4. N-Acetyl-L-glutamate 5-semialdehyde => N-Acetylornithine. N-Acetylornithine + 2-Oxoglutarate <=> N-Acetyl-L-glutamate 5-semialdehyde + L-Glutamate (R02283, EC 2.6.1.11). Catalysed by acetylornithine/N-succinyldiaminopimelate aminotransferase: argD (KPK_0373).
5. N-Acetylornithine => L-Ornithine. N-Acetylornithine + H2O <=> Acetate + L-Ornithine (R00669, EC 3.5.1.16). Catalysed by acetylornithine deacetylase: KPK_1807, KPK_3005, argE (KPK_5435).

## Leucine biosynthesis, 2-oxoisovalerate => 2-oxoisocaproate (module M00432, complete in this genome)
1. 3-Methyl-2-oxobutanoic acid + Acetyl-CoA => alpha-Isopropylmalate. alpha-Isopropylmalate + CoA <=> Acetyl-CoA + 3-Methyl-2-oxobutanoic acid + H2O (R01213, EC 2.3.3.13). Catalysed by 2-isopropylmalate synthase: leuA_2 (KPK_1110), KPK_4662.
2. alpha-Isopropylmalate => (2R,3S)-3-Isopropylmalate. alpha-Isopropylmalate <=> 2-Isopropylmaleate + H2O (R03968, EC 4.2.1.33). Catalysed by 3-isopropylmalate/(R)-2-methylmalate dehydratase large subunit: leuC (KPK_4664); 3-isopropylmalate/(R)-2-methylmalate dehydratase small subunit: leuD (KPK_4665). Then: (2R,3S)-3-Isopropylmalate <=> 2-Isopropylmaleate + H2O (R04001, EC 4.2.1.33). Catalysed by 3-isopropylmalate/(R)-2-methylmalate dehydratase large subunit: leuC; 3-isopropylmalate/(R)-2-methylmalate dehydratase small subunit: leuD.
3. (2R,3S)-3-Isopropylmalate => 4-Methyl-2-oxopentanoate. (2R,3S)-3-Isopropylmalate + NAD+ <=> (2S)-2-Isopropyl-3-oxosuccinate + NADH + H+ (R04426, EC 1.1.1.85). Catalysed by 3-isopropylmalate dehydrogenase: leuB (KPK_4663). Then: 4-Methyl-2-oxopentanoate + CO2 <=> (2S)-2-Isopropyl-3-oxosuccinate (R01652). Non-enzymatic.

## Pyruvate oxidation, pyruvate => acetyl-CoA (module M00307, complete in this genome)
1. Pyruvate + Thiamin diphosphate => 2-(alpha-Hydroxyethyl)thiamine diphosphate. Pyruvate + Thiamin diphosphate <=> 2-(alpha-Hydroxyethyl)thiamine diphosphate + CO2 (R00014, EC 1.2.4.1, 2.2.1.6). Catalysed by pyruvate dehydrogenase E1 component: aceE (KPK_4621); acetolactate synthase I/II/III large subunit: ilvB, KPK_1037, alsS, ilvI, ilvG; acetolactate synthase I/III small subunit: ilvN, ilvH; acetolactate synthase II small subunit: ilvM.
2. 2-(alpha-Hydroxyethyl)thiamine diphosphate + Enzyme N6-(lipoyl)lysine <=> [Dihydrolipoyllysine-residue acetyltransferase] S-acetyldihydrolipoyllysine + Thiamin diphosphate (R03270, EC 1.2.4.1). Catalysed by pyruvate dehydrogenase E1 component: aceE.
3. [Dihydrolipoyllysine-residue acetyltransferase] S-acetyldihydrolipoyllysine => Acetyl-CoA + Enzyme N6-(dihydrolipoyl)lysine. Acetyl-CoA + Enzyme N6-(dihydrolipoyl)lysine <=> CoA + [Dihydrolipoyllysine-residue acetyltransferase] S-acetyldihydrolipoyllysine (R02569, EC 2.3.1.12). Catalysed by pyruvate dehydrogenase E2 component (dihydrolipoyllysine-residue acetyltransferase): acoC (KPK_4462), aceF (KPK_4620).
Alternative to steps 1-3: Pyruvate => Acetyl-CoA. Pyruvate + CoA + NAD+ <=> Acetyl-CoA + CO2 + NADH + H+ (R00209, EC 1.2.1.104). Catalysed by pyruvate dehydrogenase E1 component: aceE; dihydrolipoyl dehydrogenase: acoD (KPK_4463), lpdA (KPK_4619); pyruvate dehydrogenase E2 component (dihydrolipoyllysine-residue acetyltransferase): acoC, aceF. Alternatively: 2 Reduced ferredoxin + Acetyl-CoA + CO2 + 2 H+ <=> 2 Oxidized ferredoxin + Pyruvate + CoA (R01196, EC 1.2.7.1). Catalysed by pyruvate-ferredoxin/flavodoxin oxidoreductase: nifJ (KPK_1715), KPK_3026. Alternatively: Pyruvate + CoA + Oxidized flavodoxin <=> Acetyl-CoA + CO2 + Reduced flavodoxin (R10866, EC 1.2.8.1). Catalysed by pyruvate-ferredoxin/flavodoxin oxidoreductase: nifJ, KPK_3026.
4. Enzyme N6-(dihydrolipoyl)lysine => Enzyme N6-(lipoyl)lysine. Enzyme N6-(dihydrolipoyl)lysine + NAD+ <=> Enzyme N6-(lipoyl)lysine + NADH + H+ (R07618, EC 1.8.1.4). Catalysed by dihydrolipoyl dehydrogenase: acoD, lpdA.

## Ectoine biosynthesis, aspartate => ectoine (module M00033, partly present)
1. L-Aspartate => 4-Phospho-L-aspartate. ATP + L-Aspartate <=> ADP + 4-Phospho-L-aspartate (R00480, EC 2.7.2.4). Catalysed by aspartate kinase: lysC (KPK_5260).
2. 4-Phospho-L-aspartate => L-Aspartate 4-semialdehyde. L-Aspartate 4-semialdehyde + Orthophosphate + NADP+ <=> 4-Phospho-L-aspartate + NADPH + H+ (R02291, EC 1.2.1.11). Catalysed by aspartate-semialdehyde dehydrogenase: asd (KPK_0315), KPK_2597.
3. L-Aspartate 4-semialdehyde => L-2,4-Diaminobutanoate. L-Glutamate + L-Aspartate 4-semialdehyde <=> 2-Oxoglutarate + L-2,4-Diaminobutanoate (R06977, EC 2.6.1.76). Catalysed by diaminobutyrate-2-oxoglutarate transaminase: dat (KPK_2553).
4. L-2,4-Diaminobutanoate => N(gamma)-Acetyldiaminobutyrate. Reaction R06978. No gene is listed for this step.
5. N(gamma)-Acetyldiaminobutyrate => Ectoine. Reaction R06979. No gene is listed for this step.

## Isoleucine biosynthesis, pyruvate => 2-oxobutanoate (module M00535, partly present)
1. Pyruvate => (R)-2-Methylmalate. Reaction R07399. No gene is listed for this step.
2. (R)-2-Methylmalate => 2-Methylmaleate. (R)-2-Methylmalate <=> 2-Methylmaleate + H2O (R03896, EC 4.2.1.35). Catalysed by 3-isopropylmalate/(R)-2-methylmalate dehydratase large subunit: leuC; 3-isopropylmalate/(R)-2-methylmalate dehydratase small subunit: leuD.
3. 2-Methylmaleate => D-erythro-3-Methylmalate. 2-Methylmaleate + H2O <=> D-erythro-3-Methylmalate (R03898, EC 4.2.1.35). Catalysed by 3-isopropylmalate/(R)-2-methylmalate dehydratase large subunit: leuC; 3-isopropylmalate/(R)-2-methylmalate dehydratase small subunit: leuD.
4. D-erythro-3-Methylmalate => 2-Oxobutanoate. 2-Oxobutanoate + CO2 + NADH + H+ <=> D-erythro-3-Methylmalate + NAD+ (R00994, EC 1.1.1.85). Catalysed by 3-isopropylmalate dehydrogenase: leuB.

## Further reactions
2-Oxoglutarate <=> L-Glutamate. L-Alanine + 2-Oxoglutarate <=> Pyruvate + L-Glutamate (R00258, EC 2.6.1.2). Catalysed by alanine-synthesizing transaminase: KPK_1467.
Links 2-Oxoglutarate + L-Phenylalanine and L-Glutamate + Phenylpyruvate. L-Phenylalanine + 2-Oxoglutarate <=> Phenylpyruvate + L-Glutamate (R00694, EC 2.6.1.1). Catalysed by aspartate aminotransferase: aatB (KPK_1829), aatA (KPK_3294); aspartate aminotransferase: aspC (KPK_3604).
Links 2-Oxoglutarate + L-Tyrosine and L-Glutamate + 3-(4-Hydroxyphenyl)pyruvate. L-Tyrosine + 2-Oxoglutarate <=> 3-(4-Hydroxyphenyl)pyruvate + L-Glutamate (R00734, EC 2.6.1.1). Catalysed by aspartate aminotransferase: aatB, aatA; aspartate aminotransferase: aspC.
2-Oxoglutarate => Succinyl-CoA. 2-Oxoglutarate + CoA + NAD+ <=> Succinyl-CoA + CO2 + NADH + H+ (R08549, EC 1.2.1.105). Catalysed by 2-oxoglutarate dehydrogenase E1 component: sucA (KPK_3838); dihydrolipoyl dehydrogenase: acoD, lpdA; 2-oxoglutarate dehydrogenase E2 component (dihydrolipoamide succinyltransferase): sucB (KPK_3837).
2-Oxoadipate => Glutaryl-CoA. 2-Oxoadipate + CoA + NAD+ <=> Glutaryl-CoA + CO2 + NADH + H+ (R01933, EC 1.2.1.-). Catalysed by dihydrolipoyl dehydrogenase: acoD, lpdA; 2-oxoglutarate dehydrogenase E2 component (dihydrolipoamide succinyltransferase): sucB.
2-Oxoadipate <=> L-2-Aminoadipate. L-2-Aminoadipate + 2-Oxoglutarate <=> 2-Oxoadipate + L-Glutamate (R01939, EC 2.6.1.39). Catalysed by 2-aminoadipate transaminase: KPK_0703.
(S)-2-Acetolactate => (R)-Acetoin. (S)-2-Acetolactate <=> (R)-Acetoin + CO2 (R02948, EC 4.1.1.5). Catalysed by acetolactate decarboxylase: budA (KPK_2271).
3-Methyl-2-oxobutanoic acid => 2-Methylpropanoyl-CoA. 3-Methyl-2-oxobutanoic acid + CoA + NAD+ <=> 2-Methylpropanoyl-CoA + CO2 + NADH + H+ (R01210, EC 1.2.1.25). Catalysed by dihydrolipoyl dehydrogenase: acoD, lpdA.
2-Oxobutanoate <=> (S)-2-Aminobutanoate. (S)-2-Aminobutanoate + 2-Oxoglutarate <=> 2-Oxobutanoate + L-Glutamate (R10991, EC 2.6.1.42). Catalysed by branched-chain amino acid aminotransferase: ilvE.
(S)-3-Methyl-2-oxopentanoic acid => (S)-2-Methylbutanoyl-CoA. (S)-3-Methyl-2-oxopentanoic acid + CoA + NAD+ <=> (S)-2-Methylbutanoyl-CoA + CO2 + NADH + H+ (R03171, EC 1.2.1.25). Catalysed by dihydrolipoyl dehydrogenase: acoD, lpdA.
Oxaloacetate <=> L-Aspartate. L-Aspartate + 2-Oxoglutarate <=> Oxaloacetate + L-Glutamate (R00355, EC 2.6.1.1). Catalysed by aspartate aminotransferase: aatB, aatA; aspartate aminotransferase: aspC.
alpha-Isopropylmalate => (2R,3S)-3-Isopropylmalate. (2R,3S)-3-Isopropylmalate <=> alpha-Isopropylmalate (R10170, EC 4.2.1.33). Catalysed by 3-isopropylmalate/(R)-2-methylmalate dehydratase large subunit: leuC; 3-isopropylmalate/(R)-2-methylmalate dehydratase small subunit: leuD.
(2R,3S)-3-Isopropylmalate => 4-Methyl-2-oxopentanoate. (2R,3S)-3-Isopropylmalate + NAD+ <=> 4-Methyl-2-oxopentanoate + CO2 + NADH + H+ (R10052, EC 1.1.1.85). Catalysed by 3-isopropylmalate dehydrogenase: leuB.
4-Methyl-2-oxopentanoate <=> L-Leucine. L-Leucine + 2-Oxoglutarate <=> 4-Methyl-2-oxopentanoate + L-Glutamate (R01090, EC 2.6.1.42). Catalysed by branched-chain amino acid aminotransferase: ilvE.
4-Methyl-2-oxopentanoate => 3-Methylbutanoyl-CoA. 4-Methyl-2-oxopentanoate + CoA + NAD+ <=> 3-Methylbutanoyl-CoA + CO2 + NADH + H+ (R01651, EC 1.2.1.25). Catalysed by dihydrolipoyl dehydrogenase: acoD, lpdA.
L-Alanine <=> Pyruvate. L-Alanine + Glyoxylate <=> Pyruvate + Glycine (R00369, EC 2.6.1.-). Catalysed by 2-aminoadipate transaminase: KPK_0703.
2-(2'-Methylthio)ethylmalic acid <=> 3-(2'-Methylthio)ethylmalic acid (R08620, EC 4.2.1.170). Catalysed by 3-isopropylmalate/(R)-2-methylmalate dehydratase large subunit: leuC.
Links 2-Oxo-5-methylthiopentanoic acid and Homomethionine. 2-Oxo-5-methylthiopentanoic acid + L-Amino acid <=> Homomethionine + 2-Oxo acid (R08622, EC 2.6.1.-). Catalysed by branched-chain amino acid aminotransferase: ilvE.
2-(3'-Methylthio)propylmalic acid <=> 3-(3'-Methylthio)propylmalic acid (R08624, EC 4.2.1.170). Catalysed by 3-isopropylmalate/(R)-2-methylmalate dehydratase large subunit: leuC.
Links 2-Oxo-6-methylthiohexanoic acid and Dihomomethionine. 2-Oxo-6-methylthiohexanoic acid + L-Amino acid <=> Dihomomethionine + 2-Oxo acid (R08626, EC 2.6.1.-). Catalysed by branched-chain amino acid aminotransferase: ilvE.
2-(4'-Methylthio)butylmalic acid <=> 3-(4'-Methylthio)butylmalic acid (R08628, EC 4.2.1.170). Catalysed by 3-isopropylmalate/(R)-2-methylmalate dehydratase large subunit: leuC.
2-(5'-Methylthio)pentylmalic acid <=> 3-(5'-Methylthio)pentylmalic acid (R08634, EC 4.2.1.170). Catalysed by 3-isopropylmalate/(R)-2-methylmalate dehydratase large subunit: leuC.
2-(6'-Methylthio)hexylmalic acid <=> 3-(6'-Methylthio)hexylmalic acid (R08641, EC 4.2.1.170). Catalysed by 3-isopropylmalate/(R)-2-methylmalate dehydratase large subunit: leuC.
2-(7'-Methylthio)heptylmalic acid <=> 3-(7'-Methylthio)heptylmalic acid (R08645, EC 4.2.1.170). Catalysed by 3-isopropylmalate/(R)-2-methylmalate dehydratase large subunit: leuC.

## Modules complete in this genome
Valine/isoleucine biosynthesis, pyruvate => valine / 2-oxobutanoate => isoleucine (M00019)
Ornithine biosynthesis, glutamate => ornithine (M00028)
Citrate cycle, first carbon oxidation, oxaloacetate => 2-oxoglutarate (M00010)
Citrate cycle, second carbon oxidation, 2-oxoglutarate => oxaloacetate (M00011)
Leucine biosynthesis, 2-oxoisovalerate => 2-oxoisocaproate (M00432)
Pyruvate oxidation, pyruvate => acetyl-CoA (M00307)

## Related pathways
Citrate cycle (TCA cycle); Arginine biosynthesis; Alanine, aspartate and glutamate metabolism; Glycine, serine and threonine metabolism; Cysteine and methionine metabolism; Valine, leucine and isoleucine biosynthesis; Lysine biosynthesis; Lysine degradation; Pyruvate metabolism; Propanoate metabolism; Methane metabolism
